One subsystem of 1496.2554.PATRIC.KEGGprot.bhi (csbl/cdifficile_diet_interactions), a genome-scale metabolic model of an organism or community that the file does not name: 3 reactions and 6 genes.
The model file names no subsystems; reactions are grouped by the subsystem or pathway that their identifiers have in BiGG, VMH, KEGG or MetaCyc, so a group may be only a fragment of its pathway.
Identifiers like lagg:B0E33_10030 are KEGG genes, often of other species, which seem to stand in for this genome's matching genes.

- Acrylamide + H2O → Acrylate + NH3 in the cytosol. Acrylamidase (EC 3.5.1.4), encoded by lagg:B0E33_10030 or vei:Veis_0353 or fbt:D770_25305.
- NH3 + PACT → Benzyl cyanide + 2 H2O + H+ in the cytosol. NIT2 (NITRILASE 2) (EC 3.5.5.1), encoded by cdf:CD630_28420 or lrs:PX52LOC_04805.
- 2-Hydroxy-6-oxoocta-2,4,7-trienoate + H2O → Oxopent-4-enoate + H+ + Acrylate in the cytosol. 2-Hydroxy-6-oxoocta-2,4,7-trienoate formylhydrolase (EC 3.7.1.9), encoded by pnp:IJ22_48610.

Genes: lagg:B0E33_10030, vei:Veis_0353, fbt:D770_25305, cdf:CD630_28420, lrs:PX52LOC_04805, pnp:IJ22_48610

Subsystem: Styrene degradation